A KEGG organism pathway
Organism: Poecilia reticulata (guppy) (Eukaryotes > Animals > Fishes > other Teleostei) (part 1 of 3)
Genes are placed on KEGG's reference pathway by orthology. The organism may not use every step.

Reaction sequence 1:
(1) Acetyl-CoA <=> Acetoacetyl-CoA. 2 Acetyl-CoA <=> CoA + Acetoacetyl-CoA (R00238, EC 2.3.1.16, 2.3.1.9). Catalysed by acetyl-CoA C-acetyltransferase: acat2 (103457476), acat1 (103476141); acetyl-CoA acyltransferase 2: acaa2 (103470032); acetyl-CoA acyltransferase: hadhb (103457287); acetyl-CoA acyltransferase 1: acaa1 (103473178).
(2) Acetoacetyl-CoA + Acetyl-CoA <=> (S)-3-Hydroxy-3-methylglutaryl-CoA. (S)-3-Hydroxy-3-methylglutaryl-CoA + CoA <=> Acetyl-CoA + H2O + Acetoacetyl-CoA (R01978, EC 2.3.3.10). Catalysed by hydroxymethylglutaryl-CoA synthase: hmgcs1 (103473119).
(3) (S)-3-Hydroxy-3-methylglutaryl-CoA <=> (R)-Mevalonate. (R)-Mevalonate + CoA + 2 NADP+ <=> (S)-3-Hydroxy-3-methylglutaryl-CoA + 2 NADPH + 2 H+ (R02082, EC 1.1.1.34). Catalysed by hydroxymethylglutaryl-CoA reductase (NADPH): hmgcra (103470679), 103473284.
(4) (R)-Mevalonate <=> (R)-5-Phosphomevalonate. ATP + (R)-Mevalonate <=> ADP + (R)-5-Phosphomevalonate (R02245, EC 2.7.1.36). Catalysed by mevalonate kinase: mvk (103470341).
(5) (R)-5-Phosphomevalonate <=> (R)-5-Diphosphomevalonate. ATP + (R)-5-Phosphomevalonate <=> ADP + (R)-5-Diphosphomevalonate (R03245, EC 2.7.4.2). Catalysed by phosphomevalonate kinase: pmvk (103477450).
(6) (R)-5-Diphosphomevalonate <=> Isopentenyl diphosphate. ATP + (R)-5-Diphosphomevalonate <=> ADP + Orthophosphate + Isopentenyl diphosphate + CO2 (R01121, EC 4.1.1.33). Catalysed by diphosphomevalonate decarboxylase: mvda (103462572).
(7) Isopentenyl diphosphate <=> Dimethylallyl diphosphate (R01123, EC 5.3.3.2). Catalysed by isopentenyl-diphosphate Delta-isomerase: idi1 (103482260).

Reaction sequence 2 (genes listed for only part of it):
(1) Glycine <=> 5-Aminolevulinate. Succinyl-CoA + Glycine <=> 5-Aminolevulinate + CoA + CO2 (R00830, EC 2.3.1.37). Catalysed by 5-aminolevulinate synthase: alas1 (103464428), alas2 (103468004), 103481316.
(2) 5-Aminolevulinate <=> Porphobilinogen. Reaction R00036. No gene is listed for this step.
(3) Porphobilinogen <=> Hydroxymethylbilane. 4 Porphobilinogen + H2O <=> Hydroxymethylbilane + 4 Ammonia (R00084, EC 2.5.1.61). Catalysed by hydroxymethylbilane synthase: hmbs (103474290).
(4) Hydroxymethylbilane <=> Uroporphyrinogen III. Hydroxymethylbilane <=> Uroporphyrinogen III + H2O (R03165, EC 4.2.1.75). Catalysed by uroporphyrinogen-III synthase: uros (103481568).
(5) Uroporphyrinogen III <=> Coproporphyrinogen III. Uroporphyrinogen III <=> Coproporphyrinogen III + 4 CO2 (R03197, EC 4.1.1.37). Catalysed by uroporphyrinogen decarboxylase: urod (103478917).
(6) Coproporphyrinogen III <=> Protoporphyrinogen IX. Coproporphyrinogen III + Oxygen <=> Protoporphyrinogen IX + 2 CO2 + 2 H2O (R03220, EC 1.3.3.3). Catalysed by coproporphyrinogen III oxidase: 103464128, 103464182.
(7) Protoporphyrinogen IX <=> Protoporphyrin. Protoporphyrinogen IX + 3 Oxygen <=> Protoporphyrin + 3 Hydrogen peroxide (R03222, EC 1.3.3.4). Catalysed by protoporphyrinogen/coproporphyrinogen III oxidase: ppox (103478786).
(8) Protoporphyrin <=> Heme. Protoporphyrin + Fe2+ <=> Heme + 2 H+ (R00310, EC 4.98.1.1). Catalysed by protoporphyrin/coproporphyrin ferrochelatase: fech (103473936).

Reaction sequence 3:
(1) Dimethylallyl diphosphate + Isopentenyl diphosphate <=> Geranyl diphosphate. Dimethylallyl diphosphate + Isopentenyl diphosphate <=> Diphosphate + Geranyl diphosphate (R01658, EC 2.5.1.1). Catalysed by farnesyl diphosphate synthase: fdps (103478183); geranylgeranyl diphosphate synthase, type III: ggps1 (103477262).
(2) Geranyl diphosphate + Isopentenyl diphosphate <=> trans,trans-Farnesyl diphosphate. Geranyl diphosphate + Isopentenyl diphosphate <=> Diphosphate + trans,trans-Farnesyl diphosphate (R02003, EC 2.5.1.10). Catalysed by farnesyl diphosphate synthase: fdps; geranylgeranyl diphosphate synthase, type III: ggps1.
(3) trans,trans-Farnesyl diphosphate + Isopentenyl diphosphate <=> Geranylgeranyl diphosphate. trans,trans-Farnesyl diphosphate + Isopentenyl diphosphate <=> Diphosphate + Geranylgeranyl diphosphate (R02061, EC 2.5.1.29). Catalysed by geranylgeranyl diphosphate synthase, type III: ggps1.

Reaction sequence 4 (genes listed for only part of it):
(1) trans,trans-Farnesyl diphosphate <=> Presqualene diphosphate. 2 trans,trans-Farnesyl diphosphate <=> Diphosphate + Presqualene diphosphate (R00702, EC 2.5.1.21). Catalysed by farnesyl-diphosphate farnesyltransferase: fdft1 (103457575).
(2) Presqualene diphosphate <=> Squalene. Presqualene diphosphate + NADPH + H+ <=> Diphosphate + Squalene + NADP+ (R02872, EC 2.5.1.21). Catalysed by farnesyl-diphosphate farnesyltransferase: fdft1.
(3) Squalene <=> (S)-2,3-Epoxysqualene. Squalene + Oxygen + [Reduced NADPH---hemoprotein reductase] <=> (S)-2,3-Epoxysqualene + [Oxidized NADPH---hemoprotein reductase] + H2O (R02874, EC 1.14.14.17). Catalysed by squalene monooxygenase: sqlea (103478205).
(4) (S)-2,3-Epoxysqualene <=> Lanosterol (R03199, EC 5.4.99.7). Catalysed by lanosterol synthase: lss (103461854).
(5) Lanosterol <=> 4,4-Dimethyl-5alpha-cholesta-8,14,24-trien-3beta-ol. Lanosterol + 3 [Reduced NADPH---hemoprotein reductase] + 3 Oxygen <=> 4,4-Dimethyl-5alpha-cholesta-8,14,24-trien-3beta-ol + Formate + 3 [Oxidized NADPH---hemoprotein reductase] + 4 H2O (R05640, EC 1.14.14.154). Catalysed by sterol 14alpha-demethylase: cyp51a1 (103472487).
(6) 4,4-Dimethyl-5alpha-cholesta-8,14,24-trien-3beta-ol <=> 14-Demethyllanosterol. 14-Demethyllanosterol + NADP+ <=> 4,4-Dimethyl-5alpha-cholesta-8,14,24-trien-3beta-ol + NADPH + H+ (R05639, EC 1.3.1.70). Catalysed by Delta14-sterol reductase: tm7sf2 (103476010); Delta14-sterol reductase (lamin-B receptor): lbr (103458037).
(7) 14-Demethyllanosterol <=> 4alpha-Methylzymosterol-4-carboxylate. 14-Demethyllanosterol + 6 Ferrocytochrome b5 + 3 Oxygen + 6 H+ <=> 4alpha-Methylzymosterol-4-carboxylate + 6 Ferricytochrome b5 + 4 H2O (R07509, EC 1.14.18.9). Catalysed by methylsterol monooxygenase: msmo1 (103460529).
(8) 4alpha-Methylzymosterol-4-carboxylate <=> 3-Keto-4-methylzymosterol. 4alpha-Methylzymosterol-4-carboxylate + NADP+ <=> 3-Keto-4-methylzymosterol + NADPH + H+ + CO2 (R07494, EC 1.1.1.170). Catalysed by sterol-4alpha-carboxylate 3-dehydrogenase (decarboxylating): nsdhl (103471168).
(9) 3-Keto-4-methylzymosterol <=> 4alpha-Methylzymosterol. 3-Keto-4-methylzymosterol + NADPH + H+ <=> 4alpha-Methylzymosterol + NADP+ (R07495, EC 1.1.1.270). Catalysed by 17beta-estradiol 17-dehydrogenase / 3beta-hydroxysteroid 3-dehydrogenase: hsd17b7 (103463731), 103479029.
(10) 4alpha-Methylzymosterol <=> 4alpha-Carboxy-5alpha-cholesta-8,24-dien-3beta-ol. 4alpha-Methylzymosterol + 6 Ferrocytochrome b5 + 3 Oxygen + 6 H+ <=> 4alpha-Carboxy-5alpha-cholesta-8,24-dien-3beta-ol + 6 Ferricytochrome b5 + 4 H2O (R12403, EC 1.14.18.9). Catalysed by methylsterol monooxygenase: msmo1.
(11) 4alpha-Carboxy-5alpha-cholesta-8,24-dien-3beta-ol <=> Zymosterone. 4alpha-Carboxy-5alpha-cholesta-8,24-dien-3beta-ol + NADP+ <=> Zymosterone + NADPH + H+ + CO2 (R12404, EC 1.1.1.170). Catalysed by sterol-4alpha-carboxylate 3-dehydrogenase (decarboxylating): nsdhl.
(12) Zymosterone <=> Zymosterol. Zymosterone + NADPH + H+ <=> Zymosterol + NADP+ (R12405, EC 1.1.1.270). Catalysed by 17beta-estradiol 17-dehydrogenase / 3beta-hydroxysteroid 3-dehydrogenase: hsd17b7, 103479029.
(13) Zymosterol <=> Fecosterol. Reaction R04427. No gene is listed for this step.
(14) Fecosterol => Episterol. Reaction R07497. No gene is listed for this step.
(15) Episterol <=> 5-Dehydroepisterol. Episterol + 2 Ferrocytochrome b5 + Oxygen + 2 H+ <=> 5-Dehydroepisterol + 2 Ferricytochrome b5 + 2 H2O (R07491, EC 1.14.19.20). Catalysed by Delta7-sterol 5-desaturase: sc5d (103476328).
(16) 5-Dehydroepisterol <=> Ergosta-5,7,22,24(28)-tetraen-3beta-ol. Reaction R07506. No gene is listed for this step.
(17) Ergosta-5,7,22,24(28)-tetraen-3beta-ol <=> Ergosterol. Reaction R05641. No gene is listed for this step.
(18) Ergosterol => Vitamin D2. Ergosterol + hn <=> Vitamin D2 (R03677). Non-enzymatic.

Reaction sequence 5 (genes listed for only part of it):
(1) D-Ribulose 1,5-bisphosphate <=> 2-Phosphoglycolate + 3-Phospho-D-glycerate. Reaction R03140. No gene is listed for this step.
(2) 2-Phosphoglycolate <=> Glycolate. 2-Phosphoglycolate + H2O <=> Glycolate + Orthophosphate (R01334, EC 3.1.3.18). Catalysed by phosphoglycolate phosphatase: pgp (103481008).
(3) Glycolate + Oxygen <=> Glyoxylate + Hydrogen peroxide (R00475, EC 1.1.3.15). Catalysed by (S)-2-hydroxy-acid oxidase: hao1 (103468268), hao2 (103477943).
(4) Hydrogen peroxide <=> Oxygen. 2 Hydrogen peroxide <=> Oxygen + 2 H2O (R00009, EC 1.11.1.6). Catalysed by catalase: cat (103461592).
(5) From the product of step 3: Glyoxylate + L-Glutamate <=> 2-Oxoglutarate + Glycine. Glycine + 2-Oxoglutarate <=> Glyoxylate + L-Glutamate (R00372, EC 2.6.1.44). Catalysed by alanine-glyoxylate transaminase / (R)-3-amino-2-methylpropionate-pyruvate transaminase: agxt2 (103473873); alanine-glyoxylate transaminase / serine-glyoxylate transaminase / serine-pyruvate transaminase: agxtb (103461416), agxta (103463960), 103479647.
Alternative to step 5: Glyoxylate => Glycine. L-Alanine + Glyoxylate <=> Pyruvate + Glycine (R00369, EC 2.6.1.44). Catalysed by alanine-glyoxylate transaminase / (R)-3-amino-2-methylpropionate-pyruvate transaminase: agxt2; alanine-glyoxylate transaminase / serine-glyoxylate transaminase / serine-pyruvate transaminase: agxtb, agxta, 103479647.
(6) Glycine <=> L-Serine. 5,10-Methylenetetrahydrofolate + Glycine + H2O <=> Tetrahydrofolate + L-Serine (R00945, EC 2.1.2.1). Catalysed by glycine hydroxymethyltransferase: shmt2 (103464394), 103468040, shmt1 (103468538).
(7) L-Serine + Glyoxylate <=> Hydroxypyruvate + Glycine (R00588, EC 2.6.1.45). Catalysed by alanine-glyoxylate transaminase / serine-glyoxylate transaminase / serine-pyruvate transaminase: agxtb, agxta, 103479647.
(8) Hydroxypyruvate <=> D-Glycerate. D-Glycerate + NAD+ <=> Hydroxypyruvate + NADH + H+ (R01388, EC 1.1.1.81). Catalysed by glyoxylate/hydroxypyruvate reductase: grhprb (103466594), grhpra (103471304). Alternatively: D-Glycerate + NADP+ <=> Hydroxypyruvate + NADPH + H+ (R01392, EC 1.1.1.79, 1.1.1.81). Catalysed by glyoxylate/hydroxypyruvate reductase: grhprb, grhpra.
(9) D-Glycerate <=> 3-Phospho-D-glycerate. Reaction R01514. No gene is listed for this step.
(10) From the product of step 7: Glycine <=> Ammonia. Glycine + Tetrahydrofolate + NAD+ <=> 5,10-Methylenetetrahydrofolate + Ammonia + CO2 + NADH + H+ (R01221, EC 1.4.1.27). Catalysed by glycine cleavage system P protein (glycine dehydrogenase): gldc (103469944); dihydrolipoyl dehydrogenase: dld (103465642); glycine cleavage system T protein (aminomethyltransferase): amt (103473527); glycine cleavage system H protein: gcshb (103462489).

Reaction sequence 6 (genes listed for only part of it):
(1) Ammonia <=> L-Glutamine. ATP + L-Glutamate + Ammonia <=> ADP + Orthophosphate + L-Glutamine (R00253, EC 6.3.1.2). Catalysed by glutamine synthetase: glulb (103463995), glula (103479587).
(2) L-Glutamine <=> Carbamoyl phosphate. 2 ATP + L-Glutamine + HCO3- + H2O <=> 2 ADP + Orthophosphate + L-Glutamate + Carbamoyl phosphate (R00575, EC 6.3.5.5). Catalysed by carbamoyl-phosphate synthase / aspartate carbamoyltransferase / dihydroorotase: cad (103457308).
(3) Carbamoyl phosphate <=> L-Citrulline. Carbamoyl phosphate + L-Ornithine <=> Orthophosphate + L-Citrulline (R01398, EC 2.1.3.3). Catalysed by ornithine carbamoyltransferase: otc (103480254).
(4) L-Citrulline <=> N-(L-Arginino)succinate. ATP + L-Citrulline + L-Aspartate <=> AMP + Diphosphate + N-(L-Arginino)succinate (R01954, EC 6.3.4.5). Catalysed by argininosuccinate synthase: ass1 (103473822).
(5) N-(L-Arginino)succinate <=> L-Arginine. N-(L-Arginino)succinate <=> Fumarate + L-Arginine (R01086, EC 4.3.2.1). Catalysed by argininosuccinate lyase: asl (145554831).
(6) L-Arginine <=> CO2 + Ammonia. Reaction R13308. No gene is listed for this step.

Reaction sequence 7 (genes listed for only part of it):
(1) Acetyl-CoA + Oxaloacetate <=> Citrate. Citrate + CoA <=> Acetyl-CoA + H2O + Oxaloacetate (R00351, EC 2.3.3.1). Catalysed by citrate synthase: cs (103467784).
(2) Citrate <=> cis-Aconitate. Citrate <=> cis-Aconitate + H2O (R01325, EC 4.2.1.3). Catalysed by aconitate hydratase: 103468454, 103468537, aco1 (103480077), aco2 (103481996).
(3) cis-Aconitate <=> Isocitrate. Isocitrate <=> cis-Aconitate + H2O (R01900, EC 4.2.1.3). Catalysed by aconitate hydratase: 103468454, 103468537, aco1, aco2.
(4) Isocitrate <=> Glyoxylate. Reaction R00479. No gene is listed for this step.
(5) Acetyl-CoA + Glyoxylate => (S)-Malate. Reaction R00472 or R00473 then R10612. No gene is listed for this step.
(6) (S)-Malate <=> Oxaloacetate. (S)-Malate + NAD+ <=> Oxaloacetate + NADH + H+ (R00342, EC 1.1.1.37). Catalysed by malate dehydrogenase: 103469884, mdh1ab (103476495); malate dehydrogenase: mdh2 (103478336).

Further reactions:
Obtusifoliol <=> 4alpha-Methyl-5alpha-ergosta-8,14,24(28)-trien-3beta-ol. Obtusifoliol + 3 [Reduced NADPH---hemoprotein reductase] + 3 Oxygen <=> 4alpha-Methyl-5alpha-ergosta-8,14,24(28)-trien-3beta-ol + Formate + 3 [Oxidized NADPH---hemoprotein reductase] + 4 H2O (R05731, EC 1.14.14.154). Catalysed by sterol 14alpha-demethylase: cyp51a1.
4alpha-Methyl-5alpha-ergosta-8,14,24(28)-trien-3beta-ol <=> 4alpha-Methylfecosterol. 4alpha-Methyl-5alpha-ergosta-8,14,24(28)-trien-3beta-ol + NADPH + H+ <=> 4alpha-Methylfecosterol + NADP+ (R07483, EC 1.3.1.70). Catalysed by Delta14-sterol reductase: tm7sf2.
4alpha-Methylfecosterol <=> 24-Methylenelophenol (R07484, EC 5.3.3.5). Catalysed by cholestenol Delta-isomerase: ebp (103467404).
Delta7-Avenasterol <=> 5-Dehydroavenasterol. Delta7-Avenasterol + 2 Ferrocytochrome b5 + Oxygen + 2 H+ <=> 5-Dehydroavenasterol + 2 Ferricytochrome b5 + 2 H2O (R07486, EC 1.14.19.20). Catalysed by Delta7-sterol 5-desaturase: sc5d.
5-Dehydroavenasterol <=> Isofucosterol (R07487, EC 1.3.1.21). Catalysed by 7-dehydrocholesterol reductase: dhcr7 (103462241).
Isofucosterol <=> beta-Sitosterol. Isofucosterol + NADPH + H+ <=> beta-Sitosterol + NADP+ (R07488, EC 1.3.1.-). Catalysed by Delta24-sterol reductase: dhcr24 (103463795).
5-Dehydroepisterol <=> 24-Methylenecholesterol (R07492, EC 1.3.1.21). Catalysed by 7-dehydrocholesterol reductase: dhcr7.
24-Methylenecholesterol <=> Campesterol. 24-Methylenecholesterol + NADPH + H+ <=> Campesterol + NADP+ (R07493, EC 1.3.1.-). Catalysed by Delta24-sterol reductase: dhcr24.
OPC8-CoA <=> trans-2-Enoyl-OPC8-CoA. OPC8-CoA + FAD <=> trans-2-Enoyl-OPC8-CoA + FADH2 (R07888, EC 1.3.3.6). Catalysed by acyl-CoA oxidase: acox1 (103469727), acox3 (103480145).
3-Oxo-OPC8-CoA <=> OPC6-CoA. OPC6-CoA + Acetyl-CoA <=> CoA + 3-Oxo-OPC8-CoA (R07891, EC 2.3.1.16). Catalysed by acetyl-CoA acyltransferase 1: acaa1.
OPC6-CoA <=> trans-2-Enoyl-OPC6-CoA. OPC6-CoA + FAD <=> trans-2-Enoyl-OPC6-CoA + FADH2 (R07892, EC 1.3.3.6). Catalysed by acyl-CoA oxidase: acox1, acox3.
3-Oxo-OPC6-CoA <=> OPC4-CoA. OPC4-CoA + Acetyl-CoA <=> CoA + 3-Oxo-OPC6-CoA (R07895, EC 2.3.1.16). Catalysed by acetyl-CoA acyltransferase 1: acaa1.
OPC4-CoA <=> trans-2-Enoyl-OPC4-CoA. OPC4-CoA + FAD <=> trans-2-Enoyl-OPC4-CoA + FADH2 (R07896, EC 1.3.3.6). Catalysed by acyl-CoA oxidase: acox1, acox3.
3-Oxo-OPC4-CoA <=> (+)-7-Isojasmonic acid CoA. (+)-7-Isojasmonic acid CoA + Acetyl-CoA <=> CoA + 3-Oxo-OPC4-CoA (R07899, EC 2.3.1.16). Catalysed by acetyl-CoA acyltransferase 1: acaa1.
3-Methyl-2-oxobutanoic acid <=> L-Valine. L-Valine + 2-Oxoglutarate <=> 3-Methyl-2-oxobutanoic acid + L-Glutamate (R01214, EC 2.6.1.42). Catalysed by branched-chain amino acid aminotransferase: bcat1 (103459585), bcat2 (103468992).
(S)-3-Methyl-2-oxopentanoic acid <=> L-Isoleucine. L-Isoleucine + 2-Oxoglutarate <=> (S)-3-Methyl-2-oxopentanoic acid + L-Glutamate (R02199, EC 2.6.1.42). Catalysed by branched-chain amino acid aminotransferase: bcat1, bcat2.
L-Glutamate <=> L-Glutamyl-tRNA(Glu). tRNA(Glu) + L-Glutamate + ATP <=> L-Glutamyl-tRNA(Glu) + Diphosphate + AMP (R05578, EC 6.1.1.17). Catalysed by glutamyl-tRNA synthetase: ears2 (103461013); bifunctional glutamyl/prolyl-tRNA synthetase: eprs1 (103462196).
alpha-D-Sedoheptulopyranose 7-phosphate <=> 2-epi-5-epi-Valiolone. alpha-D-Sedoheptulopyranose 7-phosphate <=> 2-epi-5-epi-Valiolone + Orthophosphate (R10937, EC 4.2.3.152). Catalysed by 2-epi-5-epi-valiolone synthase: eevs (103465590).
Riboflavin <=> FMN. ATP + Riboflavin <=> ADP + FMN (R00549, EC 2.7.1.26). Catalysed by riboflavin kinase: rfk (103470241).
FMN <=> FAD. ATP + FMN <=> Diphosphate + FAD (R00161, EC 2.7.7.2). Catalysed by FAD synthetase: flad1 (103478163).
4-Hydroxybenzoate + all-trans-Polyprenyl diphosphate <=> 4-Hydroxy-3-polyprenylbenzoate. all-trans-Polyprenyl diphosphate + 4-Hydroxybenzoate <=> 4-Hydroxy-3-polyprenylbenzoate + Diphosphate (R05000, EC 2.5.1.39). Catalysed by 4-hydroxybenzoate polyprenyltransferase: coq2 (103469943).
2-Methoxy-6-all-trans-polyprenyl-1,4-benzoquinol <=> 5-Methoxy-2-methyl-3-(all-trans-polyprenyl)benzene-1,4-diol. S-Adenosyl-L-methionine + 2-Methoxy-6-all-trans-polyprenyl-1,4-benzoquinol <=> S-Adenosyl-L-homocysteine + 5-Methoxy-2-methyl-3-(all-trans-polyprenyl)benzene-1,4-diol (R09737, EC 2.1.1.201). Catalysed by 2-methoxy-6-polyprenyl-1,4-benzoquinol methylase: coq5 (103469855).
5-Methoxy-2-methyl-3-(all-trans-polyprenyl)benzene-1,4-diol <=> 3-Demethylubiquinol. 5-Methoxy-2-methyl-3-(all-trans-polyprenyl)benzene-1,4-diol + Reduced acceptor + Oxygen <=> 3-Demethylubiquinol + Acceptor + H2O (R12067, EC 1.14.99.60). Catalysed by 3-demethoxyubiquinol 3-hydroxylase: coq7 (103464803).
D-Fructose 6-phosphate <=> D-Mannose 6-phosphate. D-Mannose 6-phosphate <=> D-Fructose 6-phosphate (R00772, EC 5.3.1.8). Catalysed by mannose-6-phosphate isomerase: mpi (103465971).
D-Mannose 6-phosphate <=> D-Mannose 1-phosphate (R01818, EC 5.4.2.8). Catalysed by phosphomannomutase: 103461396, pmm2 (103461398), pmm1 (103468536).
D-Mannose 1-phosphate <=> GDP-mannose. GTP + D-Mannose 1-phosphate <=> Diphosphate + GDP-mannose (R00885, EC 2.7.7.13). Catalysed by mannose-1-phosphate guanylyltransferase: gmppaa (103460868), gmppb (103464327).
L-Methionine <=> S-Adenosyl-L-methionine. Orthophosphate + Diphosphate + S-Adenosyl-L-methionine <=> ATP + L-Methionine + H2O (R00177, EC 2.5.1.6). Catalysed by S-adenosylmethionine synthetase: mat2b (103459911), mat2ab (103470277), mat2al (103473263), mat2aa (103473691), mat1a (103476873).
L-Tryptophan <=> Tryptamine. L-Tryptophan <=> Tryptamine + CO2 (R00685, EC 4.1.1.105, 4.1.1.28). Catalysed by aromatic-L-amino-acid/L-tryptophan decarboxylase: ddc (103478360).
Amylose <=> Starch (R02110, EC 2.4.1.18). Catalysed by 1,4-alpha-glucan branching enzyme: gbe1b (103475000).
L-Aspartate <=> beta-Alanine. L-Aspartate <=> beta-Alanine + CO2 (R00489, EC 4.1.1.11, 4.1.1.15). Catalysed by glutamate decarboxylase: gad2 (103456775), gad1a (103458616), 103478943; sulfinoalanine decarboxylase / aspartate 1-decarboxylase: 103465887, 103465889, csad (103467394).
dTDP-glucose <=> dTDP-4-oxo-6-deoxy-D-glucose. dTDP-glucose <=> dTDP-4-oxo-6-deoxy-D-glucose + H2O (R06513, EC 4.2.1.46). Catalysed by dTDP-glucose 4,6-dehydratase: tgds (103474839).
Phenylpyruvate <=> L-Phenylalanine. L-Phenylalanine + 2-Oxoglutarate <=> Phenylpyruvate + L-Glutamate (R00694, EC 2.6.1.1, 2.6.1.5). Catalysed by tyrosine aminotransferase: tat (103466840); aspartate aminotransferase, cytoplasmic: 103470098, got1 (103476907); aspartate aminotransferase, mitochondrial: got2 (103461102).
24-Methylenecholesterol <=> 24-epi-Campesterol. 24-Methylenecholesterol + NADPH + H+ <=> 24-epi-Campesterol + NADP+ (R11096, EC 1.3.1.-). Catalysed by Delta24-sterol reductase: dhcr24.
trans,trans-Farnesyl diphosphate <=> ditrans,polycis-Polyprenyl diphosphate. trans,trans-Farnesyl diphosphate + n Isopentenyl diphosphate <=> ditrans,polycis-Polyprenyl diphosphate + n Diphosphate (R05556, EC 2.5.1.87). Catalysed by ditrans,polycis-polyprenyl diphosphate synthase: dhdds (103477772); dehydrodolichyl diphosphate syntase complex subunit NUS1: nus1 (103458032).
trans,trans-Farnesyl diphosphate <=> all-trans-Decaprenyl diphosphate. trans,trans-Farnesyl diphosphate + 7 Isopentenyl diphosphate <=> all-trans-Decaprenyl diphosphate + 7 Diphosphate (R09249, EC 2.5.1.91). Catalysed by decaprenyl-diphosphate synthase subunit 1: pdss1 (103456776); decaprenyl-diphosphate synthase subunit 2: pdss2 (103458706).
trans,trans-Farnesyl diphosphate <=> S-Farnesyl protein. trans,trans-Farnesyl diphosphate + Protein-cysteine <=> S-Farnesyl protein + Diphosphate (R09844, EC 2.5.1.58). Catalysed by protein farnesyltransferase subunit beta: fntb (103457641); protein farnesyltransferase/geranylgeranyltransferase type-1 subunit alpha: fnta (103471041).
S-Farnesyl protein <=> Protein C-terminal S-farnesyl-L-cysteine. S-Farnesyl protein + H2O <=> Protein C-terminal S-farnesyl-L-cysteine + Peptide (R09845, EC 3.4.24.84). Catalysed by STE24 endopeptidase: zmpste24 (103458825); intramembrane prenyl-peptidase: rce1a (103480142).
Protein C-terminal S-farnesyl-L-cysteine <=> Protein C-terminal S-farnesyl-L-cysteine methyl ester. S-Adenosyl-L-methionine + Protein C-terminal S-farnesyl-L-cysteine <=> S-Adenosyl-L-homocysteine + Protein C-terminal S-farnesyl-L-cysteine methyl ester (R04496, EC 2.1.1.100). Catalysed by protein-S-isoprenylcysteine O-methyltransferase: icmt (103466978).
Farnesylcysteine <=> 2-trans,6-trans-Farnesal. Farnesylcysteine + Oxygen + H2O <=> 2-trans,6-trans-Farnesal + L-Cysteine + Hydrogen peroxide (R09562, EC 1.8.3.5, 1.8.3.6). Catalysed by prenylcysteine oxidase / farnesylcysteine lyase: pcyox1 (103473683).
Lanosterol <=> 4,4-Dimethyl-5alpha-cholesta-8,14,24-trien-3beta-ol. Lanosterol + 6 Reduced ferredoxin + 6 H+ + 3 Oxygen <=> 4,4-Dimethyl-5alpha-cholesta-8,14,24-trien-3beta-ol + Formate + 6 Oxidized ferredoxin + 4 H2O (R12323, EC 1.14.15.36). Catalysed by sterol 14alpha-demethylase: cyp51a1.
Zymosterol <=> 5alpha-Cholest-8-en-3beta-ol. Zymosterol + NADPH + H+ <=> 5alpha-Cholest-8-en-3beta-ol + NADP+ (R07498, EC 1.3.1.72). Catalysed by Delta24-sterol reductase: dhcr24.
Acyl-carrier protein + Malonyl-CoA <=> Malonyl-[acyl-carrier protein]. Malonyl-CoA + Acyl-carrier protein <=> CoA + Malonyl-[acyl-carrier protein] (R01626, EC 2.3.1.39). Catalysed by [acyl-carrier-protein] S-malonyltransferase: mcat (103459186).
Acetyl-CoA + Oxaloacetate <=> Citrate. ATP + Citrate + CoA <=> ADP + Orthophosphate + Acetyl-CoA + Oxaloacetate (R00352, EC 2.3.3.8). Catalysed by ATP citrate (pro-S)-lyase: aclya (103469414), aclyb (103481260).
Acetyl-CoA <=> Malonyl-CoA. ATP + Acetyl-CoA + HCO3- <=> ADP + Orthophosphate + Malonyl-CoA (R00742, EC 6.4.1.2). Catalysed by acetyl-CoA carboxylase / biotin carboxylase 2: acacb (103470346); acetyl-CoA carboxylase / biotin carboxylase 1: acaca (103475899).
Acetaldehyde <=> Acetate. Acetaldehyde + NAD+ + H2O <=> Acetate + NADH + H+ (R00710, EC 1.2.1.3). Catalysed by aldehyde dehydrogenase (NAD+): aldh16a1 (103468307), 103474340, aldh3a2b (103475651), aldh2 (103478788); aldehyde dehydrogenase family 9 member A1: aldh9a1a.1 (103463999), aldh9a1b (103479006); aldehyde dehydrogenase family 7 member A1: aldh7a1 (103464136).
Acetate <=> Acetyl-CoA. ATP + Acetate + CoA <=> AMP + Diphosphate + Acetyl-CoA (R00235, EC 6.2.1.1). Catalysed by acetyl-CoA synthetase: acss1 (103457587), acss2 (103468105), acss2l (103479726).
Propanoyl-CoA + Acetyl-CoA <=> 2-Methylacetoacetyl-CoA. Propanoyl-CoA + Acetyl-CoA <=> CoA + 2-Methylacetoacetyl-CoA (R00927, EC 2.3.1.16). Catalysed by acetyl-CoA acyltransferase 2: acaa2; acetyl-CoA acyltransferase: hadhb; acetyl-CoA acyltransferase 1: acaa1.
cis-beta-D-Glucosyl-2-hydroxycinnamate <=> cis-2-Hydroxycinnamate. cis-beta-D-Glucosyl-2-hydroxycinnamate + H2O <=> cis-2-Hydroxycinnamate + D-Glucose (R04998, EC 3.2.1.21). Catalysed by beta-glucosidase: gba3 (103480689).
Acetaldehyde <=> Acetate. Acetaldehyde + NADP+ + H2O <=> Acetate + NADPH + H+ (R00711, EC 1.2.1.5). Catalysed by aldehyde dehydrogenase (NAD(P)+): aldh3b1 (103468182), aldh3b4 (103470338).
Very-long-chain acyl-CoA + Malonyl-CoA <=> Very-long-chain 3-oxoacyl-CoA. Very-long-chain acyl-CoA + Malonyl-CoA <=> Very-long-chain 3-oxoacyl-CoA + CO2 + CoA (R10825, EC 2.3.1.199). Catalysed by elongation of very long chain fatty acids protein 6: elovl6 (103471827), 103477396, 103481830; elongation of very long chain fatty acids protein 5: elovl5 (103476995); elongation of very long chain fatty acids protein 1: elovl1b (103463592), elovl1a (103479605); elongation of very long chain fatty acids protein 4: 103457721, elovl8b (103463607), elovl4a (103478339), elovl8a (103479188); elongation of very long chain fatty acids protein 7: elovl7a (103470169).
Malonyl-CoA <=> Dodecanoyl-[acyl-carrier protein]. Malonyl-CoA + Acetyl-CoA <=> Dodecanoyl-[acyl-carrier protein] (R11671). Catalysed by [acyl-carrier-protein] S-malonyltransferase: mcat.
4-Hydroxybenzoate + all-trans-Nonaprenyl diphosphate <=> 3-Nonaprenyl-4-hydroxybenzoate. all-trans-Nonaprenyl diphosphate + 4-Hydroxybenzoate <=> Diphosphate + 3-Nonaprenyl-4-hydroxybenzoate (R07273, EC 2.5.1.39). Catalysed by 4-hydroxybenzoate polyprenyltransferase: coq2.
(9Z,12Z,15Z)-Octadecatrienoic acid <=> Stearidonic acid. (9Z,12Z,15Z)-Octadecatrienoic acid + Reduced acceptor + Oxygen <=> Stearidonic acid + Acceptor + 2 H2O (R07861, EC 1.14.19.-). Catalysed by acyl-CoA 6-desaturase (Delta-6 desaturase): 103466509, 103466510, 103466511.
L-Aspartate <=> Oxaloacetate. L-Aspartate + 2-Oxoglutarate <=> Oxaloacetate + L-Glutamate (R00355, EC 2.6.1.1). Catalysed by aspartate aminotransferase, cytoplasmic: 103470098, got1; aspartate aminotransferase, mitochondrial: got2.
Pyruvate <=> Phosphoenolpyruvate. ATP + Pyruvate <=> ADP + Phosphoenolpyruvate (R00200, EC 2.7.1.40). Catalysed by pyruvate kinase: pkma (103462680), pkmb (103466422), pklr (103478109).

This pathway is Biosynthesis of secondary metabolites - Poecilia reticulata (guppy).
KEGG pathway pret01110
Class: Pathway map
